One subsystem of Gut microbiome atlas model msp_0207, a genome-scale metabolic model of [Roseburia] sp. CAG:380 (metagenomic species pangenome msp_0207): 4 reactions.
The model file names no subsystems; reactions are grouped by the subsystem or pathway that their identifiers have in BiGG, VMH, KEGG or MetaCyc, so a group may be only a fragment of its pathway.

1. CTP:choline-phosphate cytidylyltransferase, EC 2.7.7.15
   CTP + H+ + 2-Trimethylaminoethylphosphonate <-> PPi + CMP-2-trimethylaminoethylphosphonate  (cytosol)

2. (2-Aminoethyl)phosphonate:pyruvate aminotransferase, EC 2.6.1.37
   Pyruvate + Ciliatine <-> L-Alanine + Phosphonoacetaldehyde  (cytosol)

3. 2-Phosphonoacetaldehyde phosphonohydrolase, EC 3.11.1.1
   H2O + Phosphonoacetaldehyde -> Phosphate + Acetaldehyde  (cytosol)

4. acetyl-CoA:demethylphosphinothricin N-acetyltransferase, EC 2.3.1.-, 2.3.1.183
   Acetyl-CoA + Demethylphosphinothricin <-> CoA + N-Adpt  (cytosol)

Subsystem: Phosphonate and phosphinate metabolism